# 2-Oxocarboxylic acid metabolism - Pseudonocardia autotrophica
KEGG pathway paut01210
Organism: Pseudonocardia autotrophica (Prokaryotes > Bacteria > Actinomycetota > Pseudonocardia)
The steps and any description are KEGG's general ones. This genome's genes are matched to them by orthology.
Class: Pathway map

2-Oxocarboxylic acids, also called 2-oxo acids and alpha-keto acids, are the most elementary set of metabolites that includes pyruvate (2-oxopropanoate), 2-oxobutanoate, oxaloacetate (2-oxosuccinate) and 2-oxoglutarate. This diagram illustrates the architecture of chain extension and modification reaction modules for 2-oxocarboxylic acids. The chain extension module RM001 is a tricarboxylic pathway where acetyl-CoA derived carbon is used to extend the chain length by one. The chain modification modules RM002 (including RM032) and RM033, together with a reductive amination step (RC00006 or RC00036), generate basic and branched-chain amino acids, respectively. The modification module RM030 is used in the biosynthesis of glucosinolates, a class of plant secondary metabolites, for conversion to oxime followed by addition of thio-glucose moiety. Furthermore, the chain extension from 2-oxoadipate to 2-oxosuberate is followed by coenzyme B biosynthesis in methonogenic archaea.

## Valine/isoleucine biosynthesis, pyruvate => valine / 2-oxobutanoate => isoleucine (module M00019, complete in this genome)
1. Pyruvate => (S)-2-Acetolactate. (S)-2-Acetolactate + CO2 <=> 2 Pyruvate (R00226, EC 2.2.1.6). Catalysed by acetolactate synthase I/II/III large subunit: ilvX (Pdca_28420), Pdca_50390, ilvB_2 (Pdca_53510), Pdca_66830, Pdca_67700; acetolactate synthase I/III small subunit: ilvH (Pdca_53500).
2. (S)-2-Acetolactate <=> 3-Hydroxy-3-methyl-2-oxobutanoic acid (R05071, EC 1.1.1.86). Catalysed by ketol-acid reductoisomerase: ilvC_1 (Pdca_50170), ilvC_2 (Pdca_53490).
3. 3-Hydroxy-3-methyl-2-oxobutanoic acid => (R)-2,3-Dihydroxy-3-methylbutanoate. (R)-2,3-Dihydroxy-3-methylbutanoate + NADP+ <=> 3-Hydroxy-3-methyl-2-oxobutanoic acid + NADPH + H+ (R04440, EC 1.1.1.86). Catalysed by ketol-acid reductoisomerase: ilvC_1, ilvC_2.
  Alternative to steps 2-3: (S)-2-Acetolactate => (R)-2,3-Dihydroxy-3-methylbutanoate. (R)-2,3-Dihydroxy-3-methylbutanoate + NADP+ <=> (S)-2-Acetolactate + NADPH + H+ (R04439, EC 1.1.1.86). Catalysed by ketol-acid reductoisomerase: ilvC_1, ilvC_2.
4. (R)-2,3-Dihydroxy-3-methylbutanoate => 3-Methyl-2-oxobutanoic acid. (R)-2,3-Dihydroxy-3-methylbutanoate <=> 3-Methyl-2-oxobutanoic acid + H2O (R04441, EC 4.2.1.9). Catalysed by dihydroxy-acid dehydratase: ilvD_1 (Pdca_24090), ilvD_2 (Pdca_30140), ilvD_3 (Pdca_53530).
5. 3-Methyl-2-oxobutanoic acid <=> L-Valine. L-Valine + 2-Oxoglutarate <=> 3-Methyl-2-oxobutanoic acid + L-Glutamate (R01214, EC 2.6.1.42). Catalysed by branched-chain amino acid aminotransferase: Pdca_24680.
6. New starting compound: 2-Oxobutanoate => (S)-2-Aceto-2-hydroxybutanoate. Pyruvate + 2-Oxobutanoate <=> (S)-2-Aceto-2-hydroxybutanoate + CO2 (R08648, EC 2.2.1.6). Catalysed by acetolactate synthase I/II/III large subunit: ilvX, Pdca_50390, ilvB_2, Pdca_66830, Pdca_67700; acetolactate synthase I/III small subunit: ilvH.
7. (S)-2-Aceto-2-hydroxybutanoate <=> (R)-3-Hydroxy-3-methyl-2-oxopentanoate (R05069, EC 1.1.1.86). Catalysed by ketol-acid reductoisomerase: ilvC_1, ilvC_2.
8. (R)-3-Hydroxy-3-methyl-2-oxopentanoate => (R)-2,3-Dihydroxy-3-methylpentanoate. (R)-2,3-Dihydroxy-3-methylpentanoate + NADP+ <=> (R)-3-Hydroxy-3-methyl-2-oxopentanoate + NADPH + H+ (R05068, EC 1.1.1.86). Catalysed by ketol-acid reductoisomerase: ilvC_1, ilvC_2.
9. (R)-2,3-Dihydroxy-3-methylpentanoate => (S)-3-Methyl-2-oxopentanoic acid. (R)-2,3-Dihydroxy-3-methylpentanoate <=> (S)-3-Methyl-2-oxopentanoic acid + H2O (R05070, EC 4.2.1.9). Catalysed by dihydroxy-acid dehydratase: ilvD_1, ilvD_2, ilvD_3.
10. (S)-3-Methyl-2-oxopentanoic acid <=> L-Isoleucine. L-Isoleucine + 2-Oxoglutarate <=> (S)-3-Methyl-2-oxopentanoic acid + L-Glutamate (R02199, EC 2.6.1.42). Catalysed by branched-chain amino acid aminotransferase: Pdca_24680.

## Citrate cycle, first carbon oxidation, oxaloacetate => 2-oxoglutarate (module M00010, complete in this genome)
1. Oxaloacetate + Acetyl-CoA => Citrate. Citrate + CoA <=> Acetyl-CoA + H2O + Oxaloacetate (R00351, EC 2.3.3.1, 2.3.3.5). Catalysed by citrate synthase: gltA_1 (Pdca_07350), gltA_2 (Pdca_07380), gltA_3 (Pdca_10270), Pdca_61650, prpc (Pdca_61780).
2. Citrate => Isocitrate. Citrate <=> cis-Aconitate + H2O (R01325, EC 4.2.1.3). Catalysed by aconitate hydratase: acnA (Pdca_32480). Then: Isocitrate <=> cis-Aconitate + H2O (R01900, EC 4.2.1.3). Catalysed by aconitate hydratase: acnA. Alternatively: Citrate <=> Isocitrate (R01324, EC 4.2.1.3). Catalysed by aconitate hydratase: acnA.
3. Isocitrate => 2-Oxoglutarate. Isocitrate + NADP+ <=> Oxalosuccinate + NADPH + H+ (R01899, EC 1.1.1.42). Catalysed by isocitrate dehydrogenase: leuB_2 (Pdca_24100), Pdca_57310. Then: Oxalosuccinate <=> 2-Oxoglutarate + CO2 (R00268, EC 1.1.1.42). Catalysed by isocitrate dehydrogenase: leuB_2, Pdca_57310. Alternatively: Isocitrate + NADP+ <=> 2-Oxoglutarate + CO2 + NADPH + H+ (R00267, EC 1.1.1.42). Catalysed by isocitrate dehydrogenase: leuB_2, Pdca_57310.

## Ornithine biosynthesis, glutamate => ornithine (module M00028, complete in this genome)
1. L-Glutamate => N-Acetyl-L-glutamate. Acetyl-CoA + L-Glutamate <=> CoA + N-Acetyl-L-glutamate (R00259, EC 2.3.1.1). Catalysed by amino-acid N-acetyltransferase: Pdca_19900; glutamate N-acetyltransferase / amino-acid N-acetyltransferase: argJ (Pdca_40810); N-acetylglutamate synthase: Pdca_11250.
2. N-Acetyl-L-glutamate => N-Acetyl-L-glutamate 5-phosphate. ATP + N-Acetyl-L-glutamate <=> ADP + N-Acetyl-L-glutamate 5-phosphate (R02649, EC 2.7.2.8). Catalysed by acetylglutamate kinase: argB (Pdca_40800).
3. N-Acetyl-L-glutamate 5-phosphate => N-Acetyl-L-glutamate 5-semialdehyde. N-Acetyl-L-glutamate 5-semialdehyde + Orthophosphate + NADP+ <=> N-Acetyl-L-glutamate 5-phosphate + NADPH + H+ (R03443, EC 1.2.1.38). Catalysed by N-acetyl-gamma-glutamyl-phosphate reductase: argC (Pdca_40820).
4. N-Acetyl-L-glutamate 5-semialdehyde => N-Acetylornithine. N-Acetylornithine + 2-Oxoglutarate <=> N-Acetyl-L-glutamate 5-semialdehyde + L-Glutamate (R02283, EC 2.6.1.11). Catalysed by acetylornithine/N-succinyldiaminopimelate aminotransferase: argD_1 (Pdca_40790).
5. N-Acetylornithine => L-Ornithine. N-Acetylornithine + L-Glutamate <=> L-Ornithine + N-Acetyl-L-glutamate (R02282, EC 2.3.1.35). Catalysed by glutamate N-acetyltransferase / amino-acid N-acetyltransferase: argJ.

## Leucine biosynthesis, 2-oxoisovalerate => 2-oxoisocaproate (module M00432, complete in this genome)
1. 3-Methyl-2-oxobutanoic acid + Acetyl-CoA => alpha-Isopropylmalate. alpha-Isopropylmalate + CoA <=> Acetyl-CoA + 3-Methyl-2-oxobutanoic acid + H2O (R01213, EC 2.3.3.13). Catalysed by 2-isopropylmalate synthase: leuA (Pdca_04260).
2. alpha-Isopropylmalate => (2R,3S)-3-Isopropylmalate. alpha-Isopropylmalate <=> 2-Isopropylmaleate + H2O (R03968, EC 4.2.1.33). Catalysed by 3-isopropylmalate/(R)-2-methylmalate dehydratase large subunit: leuC (Pdca_53360); 3-isopropylmalate/(R)-2-methylmalate dehydratase small subunit: leuD (Pdca_53350). Then: (2R,3S)-3-Isopropylmalate <=> 2-Isopropylmaleate + H2O (R04001, EC 4.2.1.33). Catalysed by 3-isopropylmalate/(R)-2-methylmalate dehydratase large subunit: leuC; 3-isopropylmalate/(R)-2-methylmalate dehydratase small subunit: leuD.
3. (2R,3S)-3-Isopropylmalate => 4-Methyl-2-oxopentanoate. (2R,3S)-3-Isopropylmalate + NAD+ <=> (2S)-2-Isopropyl-3-oxosuccinate + NADH + H+ (R04426, EC 1.1.1.85). Catalysed by 3-isopropylmalate dehydrogenase: leuB_1 (Pdca_09390), leuB_3 (Pdca_53410). Then: 4-Methyl-2-oxopentanoate + CO2 <=> (2S)-2-Isopropyl-3-oxosuccinate (R01652). Non-enzymatic.

## Ectoine biosynthesis, aspartate => ectoine (module M00033, complete in this genome)
1. L-Aspartate => 4-Phospho-L-aspartate. ATP + L-Aspartate <=> ADP + 4-Phospho-L-aspartate (R00480, EC 2.7.2.4). Catalysed by aspartate kinase: lysC (Pdca_04290).
2. 4-Phospho-L-aspartate => L-Aspartate 4-semialdehyde. L-Aspartate 4-semialdehyde + Orthophosphate + NADP+ <=> 4-Phospho-L-aspartate + NADPH + H+ (R02291, EC 1.2.1.11). Catalysed by aspartate-semialdehyde dehydrogenase: asd (Pdca_04300).
3. L-Aspartate 4-semialdehyde => L-2,4-Diaminobutanoate. L-Glutamate + L-Aspartate 4-semialdehyde <=> 2-Oxoglutarate + L-2,4-Diaminobutanoate (R06977, EC 2.6.1.76). Catalysed by diaminobutyrate-2-oxoglutarate transaminase: ectB (Pdca_62820).
4. L-2,4-Diaminobutanoate => N(gamma)-Acetyldiaminobutyrate. L-2,4-Diaminobutanoate + Acetyl-CoA <=> N(gamma)-Acetyldiaminobutyrate + CoA (R06978, EC 2.3.1.178). Catalysed by L-2,4-diaminobutyric acid acetyltransferase: ectA (Pdca_62830).
5. N(gamma)-Acetyldiaminobutyrate => Ectoine. N(gamma)-Acetyldiaminobutyrate <=> H2O + Ectoine (R06979, EC 4.2.1.108). Catalysed by L-ectoine synthase: ectC (Pdca_62810).

## Isoleucine biosynthesis, pyruvate => 2-oxobutanoate (module M00535, partly present)
1. Pyruvate => (R)-2-Methylmalate. Reaction R07399. No gene is listed for this step.
2. (R)-2-Methylmalate => 2-Methylmaleate. (R)-2-Methylmalate <=> 2-Methylmaleate + H2O (R03896, EC 4.2.1.35). Catalysed by 3-isopropylmalate/(R)-2-methylmalate dehydratase large subunit: leuC; 3-isopropylmalate/(R)-2-methylmalate dehydratase small subunit: leuD.
3. 2-Methylmaleate => D-erythro-3-Methylmalate. 2-Methylmaleate + H2O <=> D-erythro-3-Methylmalate (R03898, EC 4.2.1.35). Catalysed by 3-isopropylmalate/(R)-2-methylmalate dehydratase large subunit: leuC; 3-isopropylmalate/(R)-2-methylmalate dehydratase small subunit: leuD.
4. D-erythro-3-Methylmalate => 2-Oxobutanoate. 2-Oxobutanoate + CO2 + NADH + H+ <=> D-erythro-3-Methylmalate + NAD+ (R00994, EC 1.1.1.85). Catalysed by 3-isopropylmalate dehydrogenase: leuB_1, leuB_3.

## Further reactions
  2-Oxoglutarate => Succinyl-CoA. 2 Reduced ferredoxin + Succinyl-CoA + CO2 + 2 H+ <=> 2 Oxidized ferredoxin + 2-Oxoglutarate + CoA (R01197, EC 1.2.7.11, 1.2.7.3). Catalysed by 2-oxoglutarate/2-oxoacid ferredoxin oxidoreductase subunit alpha: korA (Pdca_59720); 2-oxoglutarate/2-oxoacid ferredoxin oxidoreductase subunit beta: korB (Pdca_59730).
  2-Oxoglutarate => Succinyl-CoA. 2-Oxoglutarate + CoA + NAD+ <=> Succinyl-CoA + CO2 + NADH + H+ (R08549, EC 1.2.1.105). Catalysed by dihydrolipoyl dehydrogenase: pdhD_1 (Pdca_24610), lpdA (Pdca_33500); multifunctional 2-oxoglutarate metabolism enzyme: kgd (Pdca_55800).
  2-Oxoadipate => Glutaryl-CoA. 2-Oxoadipate + CoA + NAD+ <=> Glutaryl-CoA + CO2 + NADH + H+ (R01933, EC 1.2.1.-). Catalysed by dihydrolipoyl dehydrogenase: pdhD_1, lpdA.
  2-Oxoadipate <=> L-2-Aminoadipate. L-2-Aminoadipate + 2-Oxoglutarate <=> 2-Oxoadipate + L-Glutamate (R01939, EC 2.6.1.39). Catalysed by 2-aminoadipate transaminase: avtA (Pdca_68250).
  Pyruvate => Acetyl-CoA. Pyruvate + CoA + NAD+ <=> Acetyl-CoA + CO2 + NADH + H+ (R00209, EC 1.2.1.104). Catalysed by pyruvate dehydrogenase E1 component: aceE_1 (Pdca_20660), aceE_2 (Pdca_23220); dihydrolipoyl dehydrogenase: pdhD_1, lpdA; pyruvate dehydrogenase E2 component (dihydrolipoyllysine-residue acetyltransferase): Pdca_24600.
  Pyruvate => Acetyl-CoA. 2 Reduced ferredoxin + Acetyl-CoA + CO2 + 2 H+ <=> 2 Oxidized ferredoxin + Pyruvate + CoA (R01196, EC 1.2.7.11). Catalysed by 2-oxoglutarate/2-oxoacid ferredoxin oxidoreductase subunit alpha: korA; 2-oxoglutarate/2-oxoacid ferredoxin oxidoreductase subunit beta: korB.
  3-Methyl-2-oxobutanoic acid => 2-Methylpropanoyl-CoA. 3-Methyl-2-oxobutanoic acid + CoA + NAD+ <=> 2-Methylpropanoyl-CoA + CO2 + NADH + H+ (R01210, EC 1.2.1.25). Catalysed by 2-oxoisovalerate dehydrogenase E1 component subunit alpha: Pdca_36100, pdhA (Pdca_67450); 2-oxoisovalerate dehydrogenase E1 component subunit beta: Pdca_36110, pdhB (Pdca_67440); dihydrolipoyl dehydrogenase: pdhD_1, lpdA; 2-oxoisovalerate dehydrogenase E2 component (dihydrolipoyl transacylase): Pdca_36120, Pdca_67430.
  2-Oxobutanoate <=> (S)-2-Aminobutanoate. (S)-2-Aminobutanoate + 2-Oxoglutarate <=> 2-Oxobutanoate + L-Glutamate (R10991, EC 2.6.1.42). Catalysed by branched-chain amino acid aminotransferase: Pdca_24680.
  (S)-3-Methyl-2-oxopentanoic acid => (S)-2-Methylbutanoyl-CoA. (S)-3-Methyl-2-oxopentanoic acid + CoA + NAD+ <=> (S)-2-Methylbutanoyl-CoA + CO2 + NADH + H+ (R03171, EC 1.2.1.25). Catalysed by 2-oxoisovalerate dehydrogenase E1 component subunit alpha: Pdca_36100, pdhA; 2-oxoisovalerate dehydrogenase E1 component subunit beta: Pdca_36110, pdhB; dihydrolipoyl dehydrogenase: pdhD_1, lpdA; 2-oxoisovalerate dehydrogenase E2 component (dihydrolipoyl transacylase): Pdca_36120, Pdca_67430.
  alpha-Isopropylmalate => (2R,3S)-3-Isopropylmalate. (2R,3S)-3-Isopropylmalate <=> alpha-Isopropylmalate (R10170, EC 4.2.1.33). Catalysed by 3-isopropylmalate/(R)-2-methylmalate dehydratase large subunit: leuC; 3-isopropylmalate/(R)-2-methylmalate dehydratase small subunit: leuD.
  (2R,3S)-3-Isopropylmalate => 4-Methyl-2-oxopentanoate. (2R,3S)-3-Isopropylmalate + NAD+ <=> 4-Methyl-2-oxopentanoate + CO2 + NADH + H+ (R10052, EC 1.1.1.85). Catalysed by 3-isopropylmalate dehydrogenase: leuB_1, leuB_3.
  4-Methyl-2-oxopentanoate <=> L-Leucine. L-Leucine + 2-Oxoglutarate <=> 4-Methyl-2-oxopentanoate + L-Glutamate (R01090, EC 2.6.1.42). Catalysed by branched-chain amino acid aminotransferase: Pdca_24680.
  4-Methyl-2-oxopentanoate => 3-Methylbutanoyl-CoA. 4-Methyl-2-oxopentanoate + CoA + NAD+ <=> 3-Methylbutanoyl-CoA + CO2 + NADH + H+ (R01651, EC 1.2.1.25). Catalysed by 2-oxoisovalerate dehydrogenase E1 component subunit alpha: Pdca_36100, pdhA; 2-oxoisovalerate dehydrogenase E1 component subunit beta: Pdca_36110, pdhB; dihydrolipoyl dehydrogenase: pdhD_1, lpdA; 2-oxoisovalerate dehydrogenase E2 component (dihydrolipoyl transacylase): Pdca_36120, Pdca_67430.
  L-Alanine <=> Pyruvate. L-Alanine + Glyoxylate <=> Pyruvate + Glycine (R00369, EC 2.6.1.44, 2.6.1.-). Catalysed by alanine-glyoxylate transaminase / serine-glyoxylate transaminase / serine-pyruvate transaminase: Pdca_43920; 2-aminoadipate transaminase: avtA.
  2-(2'-Methylthio)ethylmalic acid <=> 3-(2'-Methylthio)ethylmalic acid (R08620, EC 4.2.1.170). Catalysed by 3-isopropylmalate/(R)-2-methylmalate dehydratase large subunit: leuC.
  Links 2-Oxo-5-methylthiopentanoic acid and Homomethionine. 2-Oxo-5-methylthiopentanoic acid + L-Amino acid <=> Homomethionine + 2-Oxo acid (R08622, EC 2.6.1.-). Catalysed by branched-chain amino acid aminotransferase: Pdca_24680.
  2-(3'-Methylthio)propylmalic acid <=> 3-(3'-Methylthio)propylmalic acid (R08624, EC 4.2.1.170). Catalysed by 3-isopropylmalate/(R)-2-methylmalate dehydratase large subunit: leuC.
  Links 2-Oxo-6-methylthiohexanoic acid and Dihomomethionine. 2-Oxo-6-methylthiohexanoic acid + L-Amino acid <=> Dihomomethionine + 2-Oxo acid (R08626, EC 2.6.1.-). Catalysed by branched-chain amino acid aminotransferase: Pdca_24680.
  2-(4'-Methylthio)butylmalic acid <=> 3-(4'-Methylthio)butylmalic acid (R08628, EC 4.2.1.170). Catalysed by 3-isopropylmalate/(R)-2-methylmalate dehydratase large subunit: leuC.
  2-(5'-Methylthio)pentylmalic acid <=> 3-(5'-Methylthio)pentylmalic acid (R08634, EC 4.2.1.170). Catalysed by 3-isopropylmalate/(R)-2-methylmalate dehydratase large subunit: leuC.
  2-(6'-Methylthio)hexylmalic acid <=> 3-(6'-Methylthio)hexylmalic acid (R08641, EC 4.2.1.170). Catalysed by 3-isopropylmalate/(R)-2-methylmalate dehydratase large subunit: leuC.
  2-(7'-Methylthio)heptylmalic acid <=> 3-(7'-Methylthio)heptylmalic acid (R08645, EC 4.2.1.170). Catalysed by 3-isopropylmalate/(R)-2-methylmalate dehydratase large subunit: leuC.

## Modules complete in this genome
  Valine/isoleucine biosynthesis, pyruvate => valine / 2-oxobutanoate => isoleucine (M00019)
  Ornithine biosynthesis, glutamate => ornithine (M00028)
  Ectoine biosynthesis, aspartate => ectoine (M00033)
  Citrate cycle, first carbon oxidation, oxaloacetate => 2-oxoglutarate (M00010)
  Citrate cycle, second carbon oxidation, 2-oxoglutarate => oxaloacetate (M00011)
  Leucine biosynthesis, 2-oxoisovalerate => 2-oxoisocaproate (M00432)
  Pyruvate oxidation, pyruvate => acetyl-CoA (M00307)
